Cofactor and Prosthetic Group Biosynthesis in an organism or community that the file does not name
Subsystem of Methylacidiphylum fumariolicum Pic - GEMv1.0.2 (asaldivar93/teaching_m_models), a genome-scale metabolic model of an organism or community that the file does not name. It holds 93 reactions and 65 genes.
The model file names no subsystems; reactions are grouped by the subsystem or pathway that their identifiers have in BiGG, VMH, KEGG or MetaCyc, so a group may be only a fragment of its pathway.

1. Erythrose 4-phosphate dehydrogenase (E4PD), EC 1.2.1.72
   D-erythrose 4-phosphate + NAD+ + H2O <-> 4-phospho-D-erythronate + NADH + 2 H+  (cytosol)
   Genes: gap

2. Erythronate 4-phosphate (4per) dehydrogenase (PERD), EC 1.1.1.290
   4-phospho-D-erythronate + NAD+ <-> NADH + H+ + (3R)-3-hydroxy-2-oxo-4 phosphooxybutanoate  (cytosol)

3. O-Phospho-4-hydroxy-L-threonine:2-oxoglutarate aminotransferase (OHPBAT), EC 2.6.1.52
   2-oxoglutarate + 4-phosphooxy-L-threonine <-> L-glutamate + (3R)-3-hydroxy-2-oxo-4 phosphooxybutanoate  (cytosol)

4. 4-amino-4-deoxychorismate synthase (ADCS), EC 2.6.1.85
   chorismate + L-glutamine <-> L-glutamate + 4-amino-4-deoxychorismate  (cytosol)
   Genes: KZZ20_RS06205

5. 4-aminobenzoate synthase (ADCL), EC 4.1.3.38
   4-amino-4-deoxychorismate -> 4-aminobenzoate + H+ + pyruvate  (cytosol)

6. Dihydropteroate synthase (DHPS2), EC 2.5.1.15
   (7,8-dihydropterin-6-yl)methyl diphosphate + 4-aminobenzoate <-> diphosphate + 7,8-dihydropteroate  (cytosol)
   Genes: KZZ20_RS00135 or folP

7. Dihydrofolate synthase (DHFS), EC 6.3.2.12
   ATP + L-glutamate + 7,8-dihydropteroate <-> ADP + a 7,8-dihydrofolate + H+ + phosphate  (cytosol)
   Genes: KZZ20_RS01595

8. Dihydrofolate reductase (DHFR), EC 1.5.1.3
   a 7,8-dihydrofolate + NADPH + H+ <-> NADP+ + a tetrahydrofolate  (cytosol)

9. 3-methyl-2-oxobutanoate hydroxymethyltransferase (MOHMT), EC 2.1.2.11
   5,10-methylenetetrahydrofolate mono-L-glutamate + H2O + 3-methyl-2-oxobutanoate <-> a tetrahydrofolate + 2-dehydropantoate  (cytosol)
   Genes: panB

10. 2-dehydropantoate 2-reductase (DPR), EC 1.1.1.169
   NADPH + H+ + 2-dehydropantoate -> (R)-pantoate + NADP+  (cytosol)
   Genes: KZZ20_RS00975

11. Pantothenate synthase (PANTS), EC 6.3.2.1
   ATP + beta-alanine + (R)-pantoate -> AMP + (R)-pantothenate + diphosphate + H+  (cytosol)
   Genes: panC

12. Pantothenate kinase (PNTK), EC 2.7.1.33
   ATP + (R)-pantothenate -> ADP + H+ + (R)-4'-phosphopantothenate  (cytosol)
   Genes: KZZ20_RS07445

13. Phosphopantothenate-cysteine ligase (PPNCL2), EC 6.3.2.5
   CTP + L-cysteine + (R)-4'-phosphopantothenate -> CMP + diphosphate + H+ + (R)-4'-phosphopantothenoyl-L-cysteine  (cytosol)
   Genes: KZZ20_RS02010 or KZZ20_RS04210

14. 1-deoxy-D-xylulose 5-phosphate synthase (DXPS), EC 2.2.1.7
   D-glyceraldehyde 3-phosphate + H+ + pyruvate <-> CO2 + 1-deoxy-D-xylulose 5-phosphate  (cytosol)
   Genes: dxs

15. 1-deoxy-D-xylulose reductoisomerase (DXPRIi), EC 1.1.1.267
   1-deoxy-D-xylulose 5-phosphate + NADPH + H+ <-> NADP+ + 2-C-methyl-D-erythritol 4-phosphate  (cytosol)
   Genes: KZZ20_RS04000

16. 2-C-methyl-D-erythritol 4-phosphate cytidylyltransferase (MEPCT), EC 2.7.7.60
   CTP + H+ + 2-C-methyl-D-erythritol 4-phosphate <-> diphosphate + 4-(cytidine 5'-diphospho)-2-C-methyl-D-erythritol  (cytosol)
   Genes: ispD

17. 4-(cytidine 5'-diphospho)-2-C-methyl-D-erythritol kinase (CDPMEK), EC 2.7.1.148
   ATP + 4-(cytidine 5'-diphospho)-2-C-methyl-D-erythritol <-> ADP + H+ + 2-phospho-4-(cytidine 5'-diphospho)-2-C-methyl-D-erythritol  (cytosol)
   Genes: ispE

18. 2-C-methyl-D-erythritol 2,4-cyclodiphosphate synthase (MECDPS), EC 4.6.1.12
   2-phospho-4-(cytidine 5'-diphospho)-2-C-methyl-D-erythritol <-> CMP + 2-C-methyl-D-erythritol-2,4-cyclodiphosphate  (cytosol)
   Genes: ispF

19. Glutamyl-tRNA synthetase (GLUTRS), EC 6.1.1.17
   ATP + a tRNAglu + L-glutamate <-> AMP + an L-glutamyl-[tRNAGlu] + diphosphate  (cytosol)
   Genes: (KZZ20_RS00665 and KZZ20_RS09135) or (KZZ20_RS00665 and KZZ20_RS08985)

20. Glutamyl-tRNA reductase (GLUTRR), EC 1.2.1.70
   an L-glutamyl-[tRNAGlu] + NADPH + H+ <-> a tRNAglu + (S)-4-amino-5-oxopentanoate + NADP+  (cytosol)
   Genes: (hemA and KZZ20_RS09135) or (hemA and KZZ20_RS08985)

21. Glutamate-1-semialdehyde aminotransferase (G1SAT), EC 5.4.3.8
   (S)-4-amino-5-oxopentanoate <-> 5-aminolevulinate  (cytosol)
   Genes: hemL

22. Porphobilinogen synthase (PPBNGS), EC 4.2.1.24
   2 5-aminolevulinate <-> porphobilinogen + H+ + 2 H2O  (cytosol)
   Genes: hemB

23. Hydroxymethylbilane synthase (HMBS), EC 2.5.1.61
   4 porphobilinogen + H2O -> 4 ammonium + preuroporphyrinogen  (cytosol)
   Genes: hemC

24. Uroporphyrinogen-III synthase (UPP3S), EC 4.2.1.75
   preuroporphyrinogen <-> uroporphyrinogen-III + H2O  (cytosol)
   Genes: cobA

25. Uroporphyrinogen methyltransferase (UPP3MT), EC 2.1.1.107
   2 S-adenosyl-L-methionine + uroporphyrinogen-III -> 2 S-adenosyl-L-homocysteine + precorrin-2 + H+  (cytosol)
   Genes: cobA

26. S-adenosylmethione:2-demthylmenaquinole methyltransferase (menaquinone 8) (AMMQLT8), EC 2.1.1.163
   demethylmenaquinol-8 [cytosol] + S-adenosyl-L-methionine [cytosol] <-> S-adenosyl-L-homocysteine [cytosol] + H+ [cytosol] + menaquinol-8 [periplasm]
   Genes: ubiE

27. Sirohydrochlorin dehydrogenase (NAD) (SHCHD2), EC 1.3.1.76
   precorrin-2 + NAD+ <-> NADH + 2 H+ + sirohydrochlorin  (cytosol)

28. Sirohydrochlorin ferrochelatase (SHCHF), EC 4.99.1.4
   Fe2+ + sirohydrochlorin <-> 2 H+ + siroheme  (cytosol)
   Genes: KZZ20_RS01165

29. Uroporphyrinogen decarboxylase (uroporphyrinogen III) (UPPDC1), EC 4.1.1.37
   4 H+ + uroporphyrinogen-III -> 4 CO2 + Coproporphyrinogen III  (cytosol)

30. Oxygen Independent coproporphyrinogen-III oxidase (CPPPGO2), EC 1.3.98.3
   2 S-adenosyl-L-methionine + Coproporphyrinogen III -> 2 CO2 + 2 5'-deoxyadenosine + 2 L-methionine + Protoporphyrinogen IX  (cytosol)
   Genes: KZZ20_RS01255

31. Tyrosine lyase (TYRL), EC 4.1.99.19
   NADPH + S-adenosyl-L-methionine + L-tyrosine <-> 5'-deoxyadenosine + 4-methylphenol + 2-iminoacetate + L-methionine + NADP+ + H+  (cytosol)
   Genes: thiH

32. Nicotinamidase (NNAM), EC 3.5.1.19
   nicotinamide + H2O -> ammonium + nicotinate  (cytosol)
   Genes: KZZ20_RS08890

33. GTP cyclohydrolase II (25drapp) (GTPCII2), EC 3.5.4.25
   GTP + 3 H2O -> 2,5-diamino-6-(5-phospho-D-ribosylamino)pyrimidin-4(3H)-one + formate + diphosphate + 2 H+  (cytosol)
   Genes: KZZ20_RS05530

34. Diaminohydroxyphosphoribosylaminopryrimidine deaminase (25drapp) (DHPPDA2), EC 3.5.4.26
   2,5-diamino-6-(5-phospho-D-ribosylamino)pyrimidin-4(3H)-one + H+ + H2O -> ammonium + 5-amino-6-(5-phospho-D-ribosylamino)uracil  (cytosol)
   Genes: ribD

35. 5-amino-6-(5-phosphoribosylamino)uracil reductase (APRAUR), EC 1.1.1.193
   5-amino-6-(5-phospho-D-ribosylamino)uracil + NADPH + H+ -> 5-amino-6-(5-phospho-D-ribitylamino)uracil + NADP+  (cytosol)
   Genes: ribD

36. Pyrimidine phosphatase (PMDPHT), EC 3.1.3.104
   5-amino-6-(5-phospho-D-ribitylamino)uracil + H2O <-> 5-amino-6-(D-ribitylamino)uracil + phosphate  (cytosol)

37. Riboflavin synthase (RBFSb), EC 2.5.1.9
   2 6,7-dimethyl-8-(1-D-ribityl)lumazine + H+ <-> 5-amino-6-(D-ribitylamino)uracil + riboflavin  (cytosol)
   Genes: KZZ20_RS10620

38. Riboflavin synthase (RBFSa), EC 2.5.1.78
   5-amino-6-(D-ribitylamino)uracil + 1-deoxy-L-glycero-tetrulose 4-phosphate <-> 6,7-dimethyl-8-(1-D-ribityl)lumazine + H+ + phosphate + 2 H2O  (cytosol)
   Genes: ribH

39. Riboflavin kinase (RBFK), EC 2.7.1.26
   ATP + riboflavin -> ADP + FMN + H+  (cytosol)
   Genes: KZZ20_RS04590

40. FMN adenylyltransferase (FMNAT), EC 2.7.7.2
   ATP + FMN + H+ <-> Flavin adenine dinucleotide oxidized + diphosphate  (cytosol)
   Genes: KZZ20_RS04590

41. Pyridoxine 5'-phosphate oxidase (PDX5POi), EC 1.4.3.5
   dioxygen + pyridoxine 5'-phosphate -> hydrogen peroxide + pyridoxal 5'-phosphate  (cytosol)
   Genes: pdxH

42. Pyridoxamine 5'-phosphate oxidase (PYAM5PO), EC 1.4.3.5
   dioxygen + pyridoxamine 5'-phosphate + H2O -> ammonium + hydrogen peroxide + pyridoxal 5'-phosphate  (cytosol)
   Genes: pdxH

43. NAD synthase (nh3) (NADS1), EC 6.3.1.5
   ammonium + ATP + nicotinate adenine dinucleotide -> AMP + NAD+ + diphosphate + H+  (cytosol)
   Genes: KZZ20_RS01890

44. 1-hydroxy-2-methyl-2-(E)-butenyl 4-diphosphate reductase (dmpp) (DMPPS), EC 1.17.7.4
   (E)-4-hydroxy-3-methylbut-2-en-1-yl diphosphate + 2 H+ + 2 a reduced ferredoxin [iron-sulfur] cluster -> isopentenyl diphosphate + 2 an oxidized ferredoxin [iron-sulfur] cluster + H2O  (cytosol)
   Genes: KZZ20_RS04480

45. Isopentenyl-diphosphate D-isomerase (IPDDI), EC 5.3.3.2
   isopentenyl diphosphate <-> prenyl diphosphate  (cytosol)

46. Dimethylallyltranstransferase (DMATT), EC 2.5.1.1
   prenyl diphosphate + isopentenyl diphosphate <-> geranyl diphosphate + diphosphate  (cytosol)
   Genes: KZZ20_RS04480

47. Geranyltranstransferase (GRTT), EC 2.5.1.10
   isopentenyl diphosphate + geranyl diphosphate <-> (2E,6E)-farnesyl diphosphate + diphosphate  (cytosol)
   Genes: KZZ20_RS02530 or KZZ20_RS07675

48. Heme O synthase (HEMEOS), EC 2.5.1.141
   (2E,6E)-farnesyl diphosphate + protoheme + H2O <-> ferroheme o + diphosphate  (cytosol)
   Genes: cyoE

49. Undecaprenyl diphosphate synthase (UDCPDPS), EC 2.5.1.31
   8 isopentenyl diphosphate + (2E,6E)-farnesyl diphosphate <-> 8 diphosphate + di-trans,octa-cis-undecaprenyl diphosphate  (cytosol)
   Genes: KZZ20_RS05280

50. Thiamin pyrophosphatase (TDP), EC 2.5.1.90
   5 isopentenyl diphosphate + (2E,6E)-farnesyl diphosphate <-> all-trans-octaprenyl diphosphate + 5 diphosphate  (cytosol)

51. 1,4-dihydroxy-2-naphthoate octaprenyltransferase (DHNAOT4), EC 2.5.1.-
   1,4-dihydroxy-6-naphthoate + all-trans-octaprenyl diphosphate + H+ <-> CO2 + demethylmenaquinol-8 + diphosphate  (cytosol)
   Genes: KZZ20_RS05985

52. Hydroxybenzoate octaprenyltransferase (HBZOPT), EC 2.5.1.39
   all-trans-octaprenyl diphosphate + 4-hydroxybenzoate <-> diphosphate + 4-hydroxy-3-octaprenylbenzoate  (cytosol)
   Genes: ubiA

53. Octaprenyl-hydroxybenzoate decarboxylase (OPHBDC), EC 4.1.1.98
   4-hydroxy-3-octaprenylbenzoate + H+ -> 2-Octaprenylphenol + CO2  (cytosol)
   Genes: KZZ20_RS05985

54. 2-Octaprenylphenol hydroxylase (NADPH) (OPHHXy), EC 1.14.13.240
   2-Octaprenylphenol + H+ + NADPH + dioxygen -> 2-Octaprenyl-6-hydroxyphenol + H2O + NADP+  (cytosol)

55. 2-octaprenyl-6-hydroxyphenol methylase (OHPHM), EC 2.1.1.222
   2-Octaprenyl-6-hydroxyphenol + S-adenosyl-L-methionine -> 2-Octaprenyl-6-methoxyphenol + S-adenosyl-L-homocysteine + H+  (cytosol)

56. 2-octaprenyl-6-methoxyphenol hydroxylase (NADPH) (OMPHHXy)
   2-Octaprenyl-6-methoxyphenol + H+ + NADPH + dioxygen -> 2-Octaprenyl-6-methoxy-1,4-benzoquinol + H2O + NADP+  (cytosol)

57. 2-Octaprenyl-6-methoxy-benzoquinol methylase (OMBZLM), EC 2.1.1.201
   2-Octaprenyl-6-methoxy-1,4-benzoquinol + S-adenosyl-L-methionine -> 2-Octaprenyl-3-methyl-6-methoxy- 1,4-benzoquinol + S-adenosyl-L-homocysteine + H+  (cytosol)
   Genes: ubiE

58. 2-Octaprenyl-3-methyl-6-methoxy-1,4-benzoquinol hydroxylase (NADPHl) (OMMBLHXy), EC 1.14.99.60
   2-Octaprenyl-3-methyl-6-methoxy- 1,4-benzoquinol + H+ + NADPH + dioxygen -> 2-Octaprenyl-3-methyl-5-hydroxy-6-methoxy-1,4-benzoquinol + H2O + NADP+  (cytosol)

59. 3-Dimethylubiquinonol 3-methyltransferase (DMQMT), EC 2.1.1.64
   2-Octaprenyl-3-methyl-5-hydroxy-6-methoxy-1,4-benzoquinol [cytosol] + S-adenosyl-L-methionine [cytosol] -> S-adenosyl-L-homocysteine [cytosol] + H+ [cytosol] + ubiquinol(8) [periplasm]

60. 3,4-Dihydroxy-2-butanone-4-phosphate synthase (DB4PS), EC 4.1.99.12
   D-ribulose 5-phosphate -> 1-deoxy-L-glycero-tetrulose 4-phosphate + formate + H+  (cytosol)
   Genes: KZZ20_RS05530

61. Dihydroneopterin triphosphate pyrophosphatase (DNTPPA), EC 3.6.1.67
   7,8-dihydroneopterin 3'-triphosphate + H2O <-> 7,8-dihydroneopterin 3'-phosphate + diphosphate + H+  (cytosol)

62. Dihydroneopterin monophosphate dephosphorylase (DNMPPA), EC 3.6.1.-
   7,8-dihydroneopterin 3'-phosphate + H2O <-> D-erythro-7,8-dihydroneopterin + phosphate  (cytosol)

63. NAD kinase (NADK), EC 2.7.1.23
   ATP + NAD+ -> ADP + NADP+ + H+  (cytosol)
   Genes: KZZ20_RS04285

64. Molybdopterin adenylyltransferase (MPTAT), EC 2.7.7.75
   ATP + molybdopterin + H+ <-> molybdopterin adenine dinucleotide + diphosphate  (cytosol)
   Genes: mog

65. 4-amino-2-methyl-5-phosphomethylpyrimidine synthetase (AMPMS2), EC 4.1.99.17
   S-adenosyl-L-methionine + 5-amino-1-(5-phospho-beta-D-ribosyl)imidazole -> 4-amino-2-methyl-5-(phosphooxymethyl)pyrimidine + carbon monoxide + 5'-deoxyadenosine + formate + L-methionine + 3 H+  (cytosol)
   Genes: thiC

66. Phosphomethylpyrimidine kinase (PMPK), EC 2.7.4.7
   4-amino-2-methyl-5-(phosphooxymethyl)pyrimidine + ATP <-> ADP + 4-amino-2-methyl-5-(diphosphooxymethyl)pyrimidine  (cytosol)
   Genes: KZZ20_RS02330 or thiD

67. Thiamine-phosphate diphosphorylase (TMPPP), EC 2.5.1.3
   4-amino-2-methyl-5-(diphosphooxymethyl)pyrimidine + H+ + 4-methyl-5-(2-phosphooxyethyl)thiazole <-> diphosphate + thiamine phosphate  (cytosol)
   Genes: KZZ20_RS06065 or KZZ20_RS08655 or thiE

68. Thiamine-phosphate kinase (TMPK), EC 2.7.4.16
   ATP + thiamine phosphate <-> ADP + thiamine diphosphate  (cytosol)
   Genes: thiL

69. Hydroxymethylpyrimidine kinase (ATP) (HMPK1), EC 2.7.1.49
   ATP + 4-amino-2-methyl-5-pyrimidinemethanol -> ADP + 4-amino-2-methyl-5-(phosphooxymethyl)pyrimidine + H+  (cytosol)
   Genes: KZZ20_RS02330 or thiD

70. Pantetheine-phosphate adenylyltransferase (PTPATi), EC 2.7.7.3
   ATP + 4'-phosphopantetheine + H+ -> 3'-dephospho-CoA + diphosphate  (cytosol)
   Genes: coaD

71. Dephospho-CoA kinase (DPCOAK), EC 2.7.1.24
   ATP + 3'-dephospho-CoA -> ADP + coenzyme A + H+  (cytosol)
   Genes: coaE

72. 7-deaza-7-carboxyguanine synthase (CDGS), EC 4.3.99.3
   6-carboxy-5,6,7,8-tetrahydropterin + H+ <-> ammonium + 7-carboxy-7-deazaguanine  (cytosol)
   Genes: KZZ20_RS08740

73. L-aspartate oxidase (ASPO6), EC 1.4.3.16
   L-aspartate + dioxygen -> hydrogen peroxide + 2-iminosuccinate + H+  (cytosol)
   Genes: nadB

74. Quinolinate synthase (QULNS), EC 2.5.1.72
   glycerone phosphate + 2-iminosuccinate -> phosphate + quinolinate + 2 H2O  (cytosol)
   Genes: nadA

75. Nicotinate-nucleotide diphosphorylase (carboxylating) (NNDPR), EC 2.4.2.19
   2 H+ + 5-phospho-alpha-D-ribose 1-diphosphate + quinolinate <-> CO2 + beta-nicotinate D-ribonucleotide + diphosphate  (cytosol)
   Genes: nadC

76. L-aspartate oxidase (ASPO5), EC 1.5.99.-
   fumarate + L-aspartate -> 2-iminosuccinate + H+ + succinate  (cytosol)
   Genes: nadB

77. Chorismate pyruvate lyase (CHRPL), EC 4.1.3.40
   chorismate -> pyruvate + 4-hydroxybenzoate  (cytosol)

78. 3-Oxo-glutaryl-[ACP] methyl ester dehydratase (OGMEACPD), EC 4.2.1.59
   a (3R)-3-hydroxyglutaryl-[acp] methyl ester -> a (2E)-enoylglutaryl-[acp] methyl ester + H2O  (cytosol)

79. Enoylglutaryl-[ACP] methyl ester reductase (EGMEACPR), EC 1.3.1.9
   a (2E)-enoylglutaryl-[acp] methyl ester + NADH + H+ -> a glutaryl-[acp] methyl ester + NAD+  (cytosol)
   Genes: KZZ20_RS07920

80. 3-Oxo-pimeloyl-[ACP] methyl ester synthase (OPMEACPS), EC 2.3.1.179, 2.3.1.41
   a glutaryl-[acp] methyl ester + a malonyl-[acp] + H+ -> a soluble [acyl-carrier protein] + CO2 + a 3-oxopimeloyl-[acp] methyl ester  (cytosol)
   Genes: fabF

81. 3-Oxo-pimeloyl-[ACP] methyl ester dehydratase (OPMEACPD), EC 4.2.1.59
   a (3R)-3-hydroxypimeloyl-[acp] methyl ester -> a (2E)-enoylpimeloyl-[acp] methyl ester + H2O  (cytosol)

82. Enoylpimeloyl-[ACP] methyl ester reductase (EPMEACPR), EC 1.3.1.9
   a (2E)-enoylpimeloyl-[acp] methyl ester + NADH + H+ -> NAD+ + a pimeloyl-[acp] methyl ester  (cytosol)
   Genes: KZZ20_RS07920

83. Pimeloyl-[ACP] methyl ester esterase (PMEACPE), EC 3.1.1.85
   a pimeloyl-[acp] methyl ester + H2O -> methanol + H+ + a pimeloyl-[acp]  (cytosol)

84. 8-amino-7-oxononanoate synthase (AOXSr2), EC 2.3.1.47
   L-alanine + H+ + a pimeloyl-[acp] -> a soluble [acyl-carrier protein] + CO2 + (8S)-8-amino-7-oxononanoate  (cytosol)
   Genes: bioF

85. 8-amino-7-oxononanoate synthase (AOXSr), EC 2.3.1.47
   pimeloyl-CoA + L-alanine + H+ <-> CO2 + coenzyme A + (8S)-8-amino-7-oxononanoate  (cytosol)
   Genes: bioF

86. Adenosylmethionine-8-amino-7-oxononanoate transaminase (AMAOTr), EC 2.6.1.62
   S-adenosyl-L-methionine + (8S)-8-amino-7-oxononanoate <-> (7R,8S)-diaminononanoate + S-adenosyl-4-methylsulfanyl-2-oxobutanoate  (cytosol)
   Genes: bioA or KZZ20_RS07140

87. Dethiobiotin synthase (DBTS), EC 6.3.3.3
   ATP + CO2 + (7R,8S)-diaminononanoate -> ADP + dethiobiotin + 3 H+ + phosphate  (cytosol)
   Genes: bioD

88. Biotin synthase (BTS5), EC 2.8.1.6
   dethiobiotin + 2 a reduced ferredoxin [iron-sulfur] cluster + 2 S-adenosyl-L-methionine + [2Fe-2S] iron-sulfur cluster -> biotin + 2 5'-deoxyadenosine + 2 L-methionine + 2 an oxidized ferredoxin [iron-sulfur] cluster + [2Fe-1S] desulfurated iron-sulfur cluster  (cytosol)
   Genes: bioB

89. SUF [2Fe-2S] regeneration (S2FE2SR)
   [2Fe-1S] desulfurated iron-sulfur cluster + ATP + H2O + SufBCD scaffold complex + SufSE with bound sulfur -> ADP + 5 H+ + phosphate + SufBCD with bound [2Fe-2S] cluster + SufSE sulfur acceptor complex  (cytosol)

90. SUF [2Fe-2S] Transfer (S2FE2ST)
   4 H+ + SufBCD with bound [2Fe-2S] cluster -> [2Fe-2S] iron-sulfur cluster + SufBCD scaffold complex  (cytosol)

91. SUF Cysteine desulfuration (SCYSDS)
   L-cysteine + SufSE sulfur acceptor complex -> L-alanine + SufSE with bound sulfur  (cytosol)

92. Ferrochelatase (FCLT), EC 4.98.1.1
   Fe2+ + Protoporphyrin -> 2 H+ + protoheme  (cytosol)

93. Aspartate 1-decarboxylase (ASP1DC), EC 4.1.1.11
   L-aspartate + H+ -> beta-alanine + CO2  (cytosol)

Genes: KZZ20_RS02010, KZZ20_RS04210, bioB, bioF, cobA, gap, bioD, hemL, KZZ20_RS06065, KZZ20_RS08655, thiE, ispD, KZZ20_RS08890, KZZ20_RS10620, hemC, nadC, KZZ20_RS05530, pdxH, bioA, KZZ20_RS07140, KZZ20_RS06205, KZZ20_RS01890, hemA, KZZ20_RS09135, KZZ20_RS08985, KZZ20_RS04480, KZZ20_RS05985, panC, ubiA, dxs, KZZ20_RS04285, nadA, mog, thiC, KZZ20_RS04000, KZZ20_RS00975, coaE, ispE, KZZ20_RS02330, thiD, KZZ20_RS00135, folP, ribD, coaD, ribH, thiH, KZZ20_RS01595, KZZ20_RS00665, KZZ20_RS01165, cyoE, panB, thiL, hemB, KZZ20_RS08740, nadB, ubiE, KZZ20_RS07445, KZZ20_RS04590, KZZ20_RS05280, ispF, KZZ20_RS02530, KZZ20_RS07675, KZZ20_RS07920, fabF, KZZ20_RS01255